One subsystem of Leaf359 (apachecolab/GEM-Generation-Pipeline), a genome-scale metabolic model of an organism or community that the file does not name: 10 reactions and 8 genes.

1. Adenosylmethionine decarboxylase, EC 4.1.1.50
   S-Adenosyl-L-methionine + H+ -> S-Adenosylmethioninamine + CO_2  (cytosol)
   Genes: WP_056067174.1

2. Arginine decarboxylase, EC 4.1.1.19
   L-Arginine + H+ -> Agmatine + CO_2  (periplasm)
   Genes: WP_056067446.1

3. 5  methylthioadenosine phosphorylase, EC 2.4.2.28
   5-Methylthioadenosine + Phosphate -> 5-Methylthio-5-deoxy-D-ribose 1-phosphate + Adenine  (cytosol)

4. 5-methylthioribose-1-phosphate isomerase, EC 5.3.1.23
   5-Methylthio-5-deoxy-D-ribose 1-phosphate <-> 5-Methylthio-5-deoxy-D-ribulose 1-phosphate  (cytosol)

5. L-1-pyrroline-3-hydroxy-5-carboxylate dehydrogenase, EC 1.2.1.88, 1.5.1.12
   L 1 Pyrroline 3 hydroxy 5 carboxylate + 2 H_2O + NAD+ -> L erythro 4 Hydroxyglutamate + H+ + NADH  (cytosol)

6. L erythro 4 Hydroxyglutamate2 oxoglutarate aminotransferase, EC 2.6.1.23
   2-Oxoglutarate + L erythro 4 Hydroxyglutamate -> 4 Hydroxy 2 oxoglutarate + L-Glutamate  (cytosol)
   Genes: WP_056068229.1

7. Prolyl 4-hydroxylase, EC 1.14.11.2
   2-Oxoglutarate + O_2 + L-Proline -> Trans 4 Hydroxy L proline + CO_2 + Succinate  (cytosol)

8. Putrescine acetyltransferase, EC 2.3.1.57
   Acetyl-CoA + Putrescine -> N Acetylputrescine + CoA + H+  (cytosol)
   Genes: WP_056067795.1 or WP_056068200.1

9. N acetylputrescine oxygen oxireductase  deaminating, EC 1.4.3.4
   N Acetylputrescine + H_2O + O_2 -> Hydrogen peroxide + N4 Acetylaminobutanal + Ammonium  (cytosol)

10. N4 AcetylaminobutanalNAD oxidoreductase, EC 1.2.1.3
   H_2O + N4 Acetylaminobutanal + NAD+ -> 4 Acetamidobutanoate + 2 H+ + NADH  (cytosol)
   Genes: WP_056066584.1 or WP_056066919.1 or WP_056071022.1

Genes: WP_056067174.1, WP_056067446.1, WP_056068229.1, WP_056066584.1, WP_056066919.1, WP_056071022.1, WP_056067795.1, WP_056068200.1

Subsystem: Arginine and proline metabolism